B_producta (DriesClose/Validation-PaRMMoSaHN): L-aspartate biosynthesis
Organism: an organism or community that the file does not name
7 reactions and 2 genes.

1. L-Aspartate:2-oxoglutarate aminotransferase (rxn00260_c0), EC 2.6.1.1
   2-Oxoglutarate + L-Aspartate ⇌ L-Glutamate + Oxaloacetate  (cytosol)
   Genes: OCPOBL_02380 or OCPOBL_04985
   KEGG R00355; MetaNetX MNXR96079

2. L-Phenylalanine:2-oxoglutarate aminotransferase (rxn00493_c0), EC 2.6.1.1, 2.6.1.57, 2.6.1.27
   2-Oxoglutarate + L-Phenylalanine ⇌ L-Glutamate + Phenylpyruvate  (cytosol)
   Genes: OCPOBL_02380 or OCPOBL_04985
   MetaNetX MNXR102631

3. L-Tyrosine:2-oxoglutarate aminotransferase (rxn00527_c0), EC 2.6.1.1
   2-Oxoglutarate + L-Tyrosine ⇌ L-Glutamate + p-hydroxyphenylpyruvate  (cytosol)
   Genes: OCPOBL_02380 or OCPOBL_04985
   KEGG R00734; MetaNetX MNXR105000

4. L-Cysteine:2-oxoglutarate aminotransferase (rxn00647_c0), EC 2.6.1.1
   2-Oxoglutarate + L-Cysteine ⇌ L-Glutamate + Mercaptopyruvate  (cytosol)
   Genes: OCPOBL_02380 or OCPOBL_04985
   KEGG R00895, R00896; MetaNetX MNXR96990

5. L-Cysteate:2-oxoglutarate aminotransferase (rxn01757_c0), EC 2.6.1.1
   2-Oxoglutarate + L-Cysteate ⇌ L-Glutamate + 3-Sulfopyruvate  (cytosol)
   Genes: OCPOBL_02380 or OCPOBL_04985
   KEGG R02433; MetaNetX MNXR95161

6. 3-Sulfino-L-alanine:2-oxoglutarate aminotransferase (rxn01906_c0), EC 2.6.1.1
   2-Oxoglutarate + 3-Sulfinoalanine ⇌ L-Glutamate + 3-Sulfinopyruvate  (cytosol)
   Genes: OCPOBL_02380 or OCPOBL_04985
   KEGG R02619; MetaNetX MNXR107620

7. L-erythro-4-Hydroxyglutamate:2-oxoglutarate aminotransferase (rxn15507_c0), EC 2.6.1.1
   2-Oxoglutarate + (2S,4R)-2-amino-4-hydroxypentanedioate ⇌ L-Glutamate + (2R)-2-hydroxy-4-oxopentanedioate  (cytosol)
   Genes: OCPOBL_02380 or OCPOBL_04985

Genes: OCPOBL_02380, OCPOBL_04985